Oleispira_sp_MAG_02_testmultiplegenomes (TheMEMOLab/SalmonMicrobialGenomeAtlas_SMGA): Pantothenate and CoA biosynthesis
Organism: an organism or community that the file does not name
13 reactions and 10 genes.
The model file names no subsystems; reactions are grouped by the subsystem or pathway that their identifiers have in BiGG, VMH, KEGG or MetaCyc, so a group may be only a fragment of its pathway.

1. Pantoate NADP plus 2 oxidoreductase, EC 1.1.1.169
   NADP+ + pant_R <=> H+ + NADPH + 2-Dehydropantoate  (cytosol)
   Genes: Oleispira_sp._MAG_02__testmultiplegenomes.RAST.CDS.1897

2. 5 10 Methylenetetrahydrofolate 3 methyl 2 oxobutanoate hydroxymethyltransferase, EC 2.1.2.11
   H2O + 5,10-Methylenetetrahydrofolate + 3-Methyl-2-oxobutanoate <=> 5,6,7,8-Tetrahydrofolate + 2-Dehydropantoate  (cytosol)
   Genes: Oleispira_sp._MAG_02__testmultiplegenomes.RAST.CDS.1161

3. ATP pantothenate 4 phosphotransferase, EC 2.7.1.33, 2.7.1.34
   ATP + Pantetheine => H+ + ADP + Pantetheine 4'-phosphate  (cytosol)
   Genes: Oleispira_sp._MAG_02__testmultiplegenomes.RAST.CDS.2028

4. ATP pantetheine 4 phosphate adenylyltransferase, EC 2.7.7.3
   ATP + Pantetheine 4'-phosphate => Diphosphate + Dephospho-CoA  (cytosol)
   Genes: Oleispira_sp._MAG_02__testmultiplegenomes.RAST.CDS.1957 or Oleispira_sp._MAG_02__testmultiplegenomes.RAST.CDS.2397

5. ATP dephospho CoA 3 phosphotransferase, EC 2.7.1.24
   ATP + Dephospho-CoA => H+ + ADP + CoA  (cytosol)
   Genes: Oleispira_sp._MAG_02__testmultiplegenomes.RAST.CDS.524

6. Acyl carrier protein 4 pantetheine phosphohydrolase, EC 3.1.4.14
   2 H+ + Pantetheine 4'-phosphate + Apoprotein => H2O + ACP  (cytosol)
   Genes: unknown gene

7. 2 3 Dihydroxy 3 methylbutanoate NADP plus oxidoreductase isomerizing, EC 1.1.1.86
   H+ + NADPH + alac_S <=> NADP+ + (R)-2,3-Dihydroxy-3-methylbutanoate  (cytosol)
   Genes: Oleispira_sp._MAG_02__testmultiplegenomes.RAST.CDS.1365

8. 2 3 Dihydroxy 3 methylbutanoate hydro lyase, EC 4.2.1.9
   (R)-2,3-Dihydroxy-3-methylbutanoate => H2O + 3-Methyl-2-oxobutanoate  (cytosol)
   Genes: Oleispira_sp._MAG_02__testmultiplegenomes.RAST.CDS.2586 or Oleispira_sp._MAG_02__testmultiplegenomes.RAST.CDS.943

9. ATP pantothenate 4 phosphotransferase, EC 2.7.1.33
   ATP + N-[(R)-pantothenoyl]-L-cysteinate => H+ + ADP + N-((R)-4-Phosphopantothenoyl)-L-cysteine  (cytosol)
   Genes: Oleispira_sp._MAG_02__testmultiplegenomes.RAST.CDS.2028

10. N R 4 Phosphopantothenoyl L cysteine carboxy lyase, EC 4.1.1.36
   H+ + N-((R)-4-Phosphopantothenoyl)-L-cysteine => CO2 + Pantetheine 4'-phosphate  (cytosol)
   Genes: Oleispira_sp._MAG_02__testmultiplegenomes.RAST.CDS.1868

11. ATP pantothenate 4 phosphotransferase, EC 2.7.1.33
   ATP + pnto_R => H+ + ADP + D-4'-Phosphopantothenate  (cytosol)
   Genes: Oleispira_sp._MAG_02__testmultiplegenomes.RAST.CDS.2028

12. 4 Phosphopantothenate L cysteine ligase, EC 6.3.2.5
   CTP + L-Cysteine + D-4'-Phosphopantothenate => 2 H+ + Diphosphate + CMP + N-((R)-4-Phosphopantothenoyl)-L-cysteine  (cytosol)
   Genes: Oleispira_sp._MAG_02__testmultiplegenomes.RAST.CDS.1868

13. 4 Phosphopantothenate L cysteine ligase, EC 6.3.2.5, 6.3.2.51
   ATP + L-Cysteine + D-4'-Phosphopantothenate => 2 H+ + Diphosphate + AMP + N-((R)-4-Phosphopantothenoyl)-L-cysteine  (cytosol)
   Genes: Oleispira_sp._MAG_02__testmultiplegenomes.RAST.CDS.1868

Genes: Oleispira_sp._MAG_02__testmultiplegenomes.RAST.CDS.524, Oleispira_sp._MAG_02__testmultiplegenomes.RAST.CDS.2586, Oleispira_sp._MAG_02__testmultiplegenomes.RAST.CDS.943, Oleispira_sp._MAG_02__testmultiplegenomes.RAST.CDS.1161, Oleispira_sp._MAG_02__testmultiplegenomes.RAST.CDS.1897, Oleispira_sp._MAG_02__testmultiplegenomes.RAST.CDS.2028, Oleispira_sp._MAG_02__testmultiplegenomes.RAST.CDS.1957, Oleispira_sp._MAG_02__testmultiplegenomes.RAST.CDS.2397, Oleispira_sp._MAG_02__testmultiplegenomes.RAST.CDS.1365, Oleispira_sp._MAG_02__testmultiplegenomes.RAST.CDS.1868